Biosynthesis of secondary metabolites - Paenibacillus crassostreae (part 2 of 2)
KEGG pathway pcx01110
Organism: Paenibacillus crassostreae (Prokaryotes > Bacteria > Bacilli > Paenibacillus)
Genes are placed on KEGG's reference pathway by orthology. The organism may not use every step.
Only part of this genome's gene assignments is listed here.

Further reactions
  cis-beta-D-Glucosyl-2-hydroxycinnamate <=> cis-2-Hydroxycinnamate. cis-beta-D-Glucosyl-2-hydroxycinnamate + H2O <=> cis-2-Hydroxycinnamate + D-Glucose (R04998, EC 3.2.1.21). Catalysed by beta-glucosidase: LPB68_01420, LPB68_10980, LPB68_12425, LPB68_12430, LPB68_12445, LPB68_12455, LPB68_16850, LPB68_19225.
  Malonyl-CoA <=> Dodecanoyl-[acyl-carrier protein]. Malonyl-CoA + Acetyl-CoA <=> Dodecanoyl-[acyl-carrier protein] (R11671). Catalysed by 3-oxoacyl-[acyl-carrier protein] reductase: LPB68_00690, LPB68_01415, fabG (LPB68_07070), LPB68_19650, LPB68_20170; [acyl-carrier-protein] S-malonyltransferase: LPB68_19645.
  Glycerone phosphate <=> sn-Glycerol 1-phosphate. sn-Glycerol 1-phosphate + NAD+ <=> Glycerone phosphate + NADH + H+ (R05679, EC 1.1.1.261). Catalysed by glycerol-1-phosphate dehydrogenase [NAD(P)+]: LPB68_10300.
  Glycerone phosphate <=> sn-Glycerol 1-phosphate. sn-Glycerol 1-phosphate + NADP+ <=> Glycerone phosphate + NADPH + H+ (R05680, EC 1.1.1.261). Catalysed by glycerol-1-phosphate dehydrogenase [NAD(P)+]: LPB68_10300.
  Pyruvate <=> Phosphoenolpyruvate. ATP + Pyruvate <=> ADP + Phosphoenolpyruvate (R00200, EC 2.7.1.40). Catalysed by pyruvate kinase: LPB68_17870.
  Pyruvate <=> Acetyl-CoA. Pyruvate + CoA + NAD+ <=> Acetyl-CoA + CO2 + NADH + H+ (R00209, EC 1.2.1.104). Catalysed by pyruvate dehydrogenase E1 component subunit alpha: LPB68_01990; pyruvate dehydrogenase E1 component subunit beta: LPB68_01985; dihydrolipoyl dehydrogenase: LPB68_01975, LPB68_03930; pyruvate dehydrogenase E2 component (dihydrolipoyllysine-residue acetyltransferase): LPB68_01980.
  Pyruvate <=> Acetyl-CoA. 2 Reduced ferredoxin + Acetyl-CoA + CO2 + 2 H+ <=> 2 Oxidized ferredoxin + Pyruvate + CoA (R01196, EC 1.2.7.1). Catalysed by pyruvate ferredoxin oxidoreductase alpha subunit: LPB68_20285; pyruvate ferredoxin oxidoreductase gamma subunit: LPB68_20280.
  4-Coumarate <=> 4-Hydroxystyrene. 4-Coumarate <=> 4-Hydroxystyrene + CO2 (R02952, EC 4.1.1.102). Catalysed by flavin prenyltransferase: LPB68_03550.
  L-Tyrosine <=> 3-(4-Hydroxyphenyl)pyruvate. L-Tyrosine + 2-Oxoglutarate <=> 3-(4-Hydroxyphenyl)pyruvate + L-Glutamate (R00734, EC 2.6.1.9). Catalysed by histidinol-phosphate aminotransferase: LPB68_03480.
  Dimethylallyl diphosphate <=> tRNA containing 6-isopentenyladenosine. Dimethylallyl diphosphate + tRNA adenine <=> Diphosphate + tRNA containing 6-isopentenyladenosine (R01122, EC 2.5.1.75). Catalysed by tRNA dimethylallyltransferase: LPB68_02215.
  Dimethylallyl diphosphate <=> 1-Hydroxy-2-methyl-2-butenyl 4-diphosphate. Dimethylallyl diphosphate + 2 Oxidized ferredoxin + H2O <=> 1-Hydroxy-2-methyl-2-butenyl 4-diphosphate + 2 Reduced ferredoxin + 2 H+ (R08210, EC 1.17.7.4). Catalysed by 4-hydroxy-3-methylbut-2-en-1-yl diphosphate reductase: LPB68_07380.
  Chorismate <=> 3-[(1-Carboxyvinyl)oxy]benzoate. Chorismate <=> 3-[(1-Carboxyvinyl)oxy]benzoate + H2O (R10666, EC 4.2.1.151). Catalysed by chorismate dehydratase: LPB68_03545.
  3-[(1-Carboxyvinyl)oxy]benzoate <=> 6-Amino-6-deoxyfutalosine. S-Adenosyl-L-methionine + 3-[(1-Carboxyvinyl)oxy]benzoate + H2O <=> 6-Amino-6-deoxyfutalosine + L-Methionine + HCO3- (R10667, EC 2.5.1.120). Catalysed by aminodeoxyfutalosine synthase: LPB68_07050.
  Dehypoxanthine futalosine <=> Cyclic dehypoxanthine futalosine. Dehypoxanthine futalosine + S-Adenosyl-L-methionine <=> Cyclic dehypoxanthine futalosine + 5'-Deoxyadenosine + L-Methionine (R08588, EC 1.21.98.1). Catalysed by cyclic dehypoxanthinyl futalosine synthase: LPB68_07430.
  Cyclic dehypoxanthine futalosine <=> 1,4-Dihydroxy-6-naphthoate. Cyclic dehypoxanthine futalosine <=> 1,4-Dihydroxy-6-naphthoate + Glycerone (R08589, EC 4.1.99.29). Catalysed by 5,8-dihydroxy-2-naphthoate synthase: LPB68_20815.
  Menaquinone <=> Menaquinol. Menaquinone + H+ + NADH <=> Menaquinol + NAD+ (R02964, EC 1.6.5.2). Catalysed by NAD(P)H dehydrogenase (quinone): LPB68_07960.
  Futalosine <=> Dehypoxanthine futalosine. Futalosine + H2O <=> Dehypoxanthine futalosine + Hypoxanthine (R08587, EC 3.2.2.26). Catalysed by futalosine hydrolase: LPB68_20820.
  Phylloquinol <=> Phylloquinone. Phylloquinone + NADH + H+ <=> Phylloquinol + NAD+ (R03816, EC 1.6.5.2). Catalysed by NAD(P)H dehydrogenase (quinone): LPB68_07960.
  2-Oxoglutarate <=> Succinyl-CoA. 2-Oxoglutarate + CoA + NAD+ <=> Succinyl-CoA + CO2 + NADH + H+ (R08549, EC 1.2.1.105). Catalysed by 2-oxoglutarate dehydrogenase E1 component: LPB68_07730; dihydrolipoyl dehydrogenase: LPB68_01975, LPB68_03930; 2-oxoglutarate dehydrogenase E2 component (dihydrolipoamide succinyltransferase): LPB68_07725.
  L-Glutamate <=> 2-Oxoglutarate. 2 L-Glutamate + NADP+ <=> L-Glutamine + 2-Oxoglutarate + NADPH + H+ (R00114, EC 1.4.1.13). Catalysed by glutamate synthase (NADPH) large chain: LPB68_08835; glutamate synthase (NADPH) small chain: LPB68_01960.
  L-Glutamate <=> L-Glutamyl 5-phosphate. ATP + L-Glutamate <=> ADP + L-Glutamyl 5-phosphate (R00239, EC 2.7.2.11). Catalysed by glutamate 5-kinase: LPB68_03095.
  L-Glutamate <=> N-Acetyl-L-glutamate. Acetyl-CoA + L-Glutamate <=> CoA + N-Acetyl-L-glutamate (R00259, EC 2.3.1.1). Catalysed by amino-acid N-acetyltransferase: LPB68_05625; glutamate N-acetyltransferase / amino-acid N-acetyltransferase: LPB68_14290.
  N-Acetyl-L-glutamate <=> N-Acetyl-L-glutamate 5-phosphate. ATP + N-Acetyl-L-glutamate <=> ADP + N-Acetyl-L-glutamate 5-phosphate (R02649, EC 2.7.2.8). Catalysed by acetylglutamate kinase: LPB68_14295.
  Uroporphyrinogen I <=> Coproporphyrinogen I. Uroporphyrinogen I <=> Coproporphyrinogen I + 4 CO2 (R04972, EC 4.1.1.37). Catalysed by uroporphyrinogen decarboxylase: LPB68_18375.
  Coproporphyrinogen III <=> Coproporphyrin III. Coproporphyrinogen III + 3 Oxygen <=> Coproporphyrin III + 3 Hydrogen peroxide (R04178, EC 1.3.3.15). Catalysed by protoporphyrinogen/coproporphyrinogen III oxidase: LPB68_21255.
  Heme <=> Heme O. Heme + H2O + trans,trans-Farnesyl diphosphate <=> Heme O + Diphosphate (R07411, EC 2.5.1.141). Catalysed by heme o synthase: LPB68_08905.
  Heme O <=> Heme A. Heme O + H2O + 2 Acceptor <=> Heme A + 2 Reduced acceptor (R07412, EC 1.17.99.9). Catalysed by heme a synthase: LPB68_07095.
  Heme <=> 5-Oxo-delta-bilirubin. Heme + 5 Reduced acceptor + 4 Oxygen <=> 5-Oxo-delta-bilirubin + Fe2+ + Formaldehyde + 5 Acceptor + 4 H2O (R10468, EC 1.14.99.48). Catalysed by heme oxygenase (staphylobilin-producing): LPB68_12905, LPB68_20995.
  3-Phospho-D-glycerate <=> 3-Phospho-D-glyceroyl phosphate. ATP + 3-Phospho-D-glycerate <=> ADP + 3-Phospho-D-glyceroyl phosphate (R01512, EC 2.7.2.3). Catalysed by phosphoglycerate kinase: LPB68_11080.
  3-Phospho-D-glycerate <=> 3-Phosphonooxypyruvate. 3-Phospho-D-glycerate + NAD+ <=> 3-Phosphonooxypyruvate + NADH + H+ (R01513, EC 1.1.1.95). Catalysed by D-3-phosphoglycerate dehydrogenase / 2-oxoglutarate reductase: LPB68_03715.
  L-Serine <=> Pyruvate. L-Serine <=> Pyruvate + Ammonia (R00220, EC 4.3.1.19). Catalysed by threonine dehydratase: LPB68_16220.
  L-Serine <=> O-Phospho-L-serine. O-Phospho-L-serine + H2O <=> L-Serine + Orthophosphate (R00582, EC 3.1.3.3). Catalysed by phosphoserine phosphatase: LPB68_02135.
  O-Phospho-L-serine <=> 3-Phosphonooxypyruvate. O-Phospho-L-serine + 2-Oxoglutarate <=> 3-Phosphonooxypyruvate + L-Glutamate (R04173, EC 2.6.1.52). Catalysed by phosphoserine aminotransferase: LPB68_07365.
  L-Cystathionine <=> L-Homocysteine. L-Cystathionine + H2O <=> L-Homocysteine + Ammonia + Pyruvate (R01286, EC 4.4.1.13). Catalysed by cysteine-S-conjugate beta-lyase: LPB68_07435; cysteine-S-conjugate beta-lyase: LPB68_07280, LPB68_17140.
  L-Homocysteine <=> L-Methionine. 5-Methyltetrahydrofolate + L-Homocysteine <=> Tetrahydrofolate + L-Methionine (R00946, EC 2.1.1.13). Catalysed by 5-methyltetrahydrofolate--homocysteine methyltransferase: LPB68_02125; methionine synthase / methylenetetrahydrofolate reductase (NADH): LPB68_04465.
  2-(2'-Methylthio)ethylmalic acid <=> 3-(2'-Methylthio)ethylmalic acid (R08620, EC 4.2.1.170). Catalysed by 3-isopropylmalate/(R)-2-methylmalate dehydratase large subunit: LPB68_03065.
  2-Oxo-5-methylthiopentanoic acid <=> Homomethionine. 2-Oxo-5-methylthiopentanoic acid + L-Amino acid <=> Homomethionine + 2-Oxo acid (R08622, EC 2.6.1.-). Catalysed by branched-chain amino acid aminotransferase: LPB68_06380.
  L-Homocysteine <=> L-Methionine. 5-Methyltetrahydropteroyltri-L-glutamate + L-Homocysteine <=> Tetrahydropteroyltri-L-glutamate + L-Methionine (R04405, EC 2.1.1.14). Catalysed by 5-methyltetrahydropteroyltriglutamate--homocysteine methyltransferase: LPB68_09190.
  D-Glycerate <=> 2-Phospho-D-glycerate. D-Glycerate + ATP <=> 2-Phospho-D-glycerate + ADP (R08572, EC 2.7.1.165). Catalysed by glycerate 2-kinase: LPB68_12680.
  2-Phospho-D-glycerate <=> Phosphoenolpyruvate. 2-Phospho-D-glycerate <=> Phosphoenolpyruvate + H2O (R00658, EC 4.2.1.11). Catalysed by enolase 1/2/3: LPB68_11065.
  2-Phospho-D-glycerate <=> 3-Phospho-D-glycerate (R01518, EC 5.4.2.11, 5.4.2.12). Catalysed by 2,3-bisphosphoglycerate-dependent phosphoglycerate mutase: LPB68_01510, LPB68_21415; 2,3-bisphosphoglycerate-independent phosphoglycerate mutase: LPB68_11070; 2,3-bisphosphoglycerate-dependent phosphoglycerate mutase: LPB68_18085.
  Ammonia <=> L-Glutamine. L-Glutamine + H2O <=> L-Glutamate + Ammonia (R00256, EC 3.5.1.2, 6.3.5.5). Catalysed by carbamoyl-phosphate synthase large subunit: LPB68_05085; carbamoyl-phosphate synthase small subunit: LPB68_05090; phosphoribosylformylglycinamidine synthase subunit PurQ / glutaminase: LPB68_16180.
  L-Proline <=> (S)-1-Pyrroline-5-carboxylate. L-Proline + NAD+ <=> (S)-1-Pyrroline-5-carboxylate + NADH + H+ (R01248, EC 1.5.1.2). Catalysed by pyrroline-5-carboxylate reductase: LPB68_03105.
  L-Proline <=> (S)-1-Pyrroline-5-carboxylate. L-Proline + NADP+ <=> (S)-1-Pyrroline-5-carboxylate + NADPH + H+ (R01251, EC 1.5.1.2). Catalysed by pyrroline-5-carboxylate reductase: LPB68_03105.
  L-Proline <=> (S)-1-Pyrroline-5-carboxylate. L-Proline + Quinone <=> (S)-1-Pyrroline-5-carboxylate + Hydroquinone (R01253, EC 1.5.5.2). Catalysed by proline dehydrogenase: LPB68_21450.
  Links Glycerol and Glycerone. Glycerol + NAD+ <=> Glycerone + NADH + H+ (R01034, EC 1.1.1.6). Catalysed by glycerol dehydrogenase: gldA (LPB68_12810).
  Links D-Glyceraldehyde and D-Glycerate. D-Glyceraldehyde + NAD+ + H2O <=> D-Glycerate + NADH + H+ (R01752, EC 1.2.1.3). Catalysed by aldehyde dehydrogenase (NAD+): LPB68_01350.
  CDP-diacylglycerol <=> Phosphatidylserine. CDP-diacylglycerol + L-Serine <=> CMP + Phosphatidylserine (R01800, EC 2.7.8.8). Catalysed by CDP-diacylglycerol---serine O-phosphatidyltransferase: LPB68_14675.
  Phosphatidylserine <=> Phosphatidylethanolamine. Phosphatidylserine <=> Phosphatidylethanolamine + CO2 (R02055, EC 4.1.1.65). Catalysed by phosphatidylserine decarboxylase: LPB68_06870.
  Phosphatidate <=> CDP-diacylglycerol. CTP + Phosphatidate <=> Diphosphate + CDP-diacylglycerol (R01799, EC 2.7.7.41). Catalysed by phosphatidate cytidylyltransferase: LPB68_12725, LPB68_20015.
  Phosphatidate <=> 1-Acyl-sn-glycerol 3-phosphate. Phosphatidate + CoA <=> 1-Acyl-sn-glycerol 3-phosphate + Acyl-CoA (R02241, EC 2.3.1.51). Catalysed by 1-acyl-sn-glycerol-3-phosphate acyltransferase: LPB68_03650.
  1,2-Diacyl-sn-glycerol <=> Phosphatidate. ATP + 1,2-Diacyl-sn-glycerol <=> ADP + Phosphatidate (R02240, EC 2.7.1.107). Catalysed by diacylglycerol kinase (ATP): LPB68_16325.
  ADP <=> ATP. ATP + NDP <=> ADP + Nucleoside triphosphate (R00331, EC 2.7.4.6). Catalysed by nucleoside-diphosphate kinase: LPB68_03535.
  L-Glutamate 5-semialdehyde <=> L-Glutamyl 5-phosphate. L-Glutamate 5-semialdehyde + Orthophosphate + NADP+ <=> L-Glutamyl 5-phosphate + NADPH + H+ (R03313, EC 1.2.1.41). Catalysed by glutamate-5-semialdehyde dehydrogenase: LPB68_03100.
  N-Acetyl-L-glutamate 5-semialdehyde <=> N-Acetyl-L-glutamate 5-phosphate. N-Acetyl-L-glutamate 5-semialdehyde + Orthophosphate + NADP+ <=> N-Acetyl-L-glutamate 5-phosphate + NADPH + H+ (R03443, EC 1.2.1.38). Catalysed by N-acetyl-gamma-glutamyl-phosphate reductase: LPB68_14285.
  S-Adenosylmethioninamine + Putrescine <=> Spermidine. S-Adenosylmethioninamine + Putrescine <=> 5'-Methylthioadenosine + Spermidine (R01920, EC 2.5.1.16). Catalysed by spermidine synthase: LPB68_15270.
  sn-Glycerol 3-phosphate <=> Glycerone phosphate. sn-Glycerol 3-phosphate + NAD+ <=> Glycerone phosphate + NADH + H+ (R00842, EC 1.1.1.94). Catalysed by glycerol-3-phosphate dehydrogenase (NAD(P)+): LPB68_03630.
  sn-Glycerol 3-phosphate <=> Glycerone phosphate. sn-Glycerol 3-phosphate + NADP+ <=> Glycerone phosphate + NADPH + H+ (R00844, EC 1.1.1.94). Catalysed by glycerol-3-phosphate dehydrogenase (NAD(P)+): LPB68_03630.
  sn-Glycerol 3-phosphate <=> 1-Acyl-sn-glycerol 3-phosphate. Acyl phosphate + sn-Glycerol 3-phosphate <=> 1-Acyl-sn-glycerol 3-phosphate + Orthophosphate (R12241, EC 2.3.1.275). Catalysed by acyl phosphate:glycerol-3-phosphate acyltransferase: LPB68_03635.
  D-Ribulose 5-phosphate <=> D-Xylulose 5-phosphate (R01529, EC 5.1.3.1). Catalysed by ribulose-phosphate 3-epimerase: LPB68_04395.
  2-Polyprenyl-6-methoxy-1,4-benzoquinone <=> 2-Polyprenyl-3-methyl-6-methoxy-1,4-benzoquinone. 2-Polyprenyl-6-methoxy-1,4-benzoquinone + S-Adenosyl-L-methionine <=> 2-Polyprenyl-3-methyl-6-methoxy-1,4-benzoquinone + S-Adenosyl-L-homocysteine (R08774). Catalysed by demethylmenaquinone methyltransferase / 2-methoxy-6-polyprenyl-1,4-benzoquinol methylase: LPB68_03560.
  D-Fructose 6-phosphate <=> D-Fructose 1,6-bisphosphate. ATP + D-Fructose 6-phosphate <=> ADP + D-Fructose 1,6-bisphosphate (R00756, EC 2.7.1.11). Catalysed by 6-phosphofructokinase 1: LPB68_18455.
  D-Fructose 1,6-bisphosphate <=> Glycerone phosphate + D-Glyceraldehyde 3-phosphate (R01068, EC 4.1.2.13). Catalysed by fructose-bisphosphate aldolase, class II: LPB68_11405.
  D-Glyceraldehyde 3-phosphate <=> Glycerone phosphate (R01015, EC 5.3.1.1). Catalysed by triosephosphate isomerase (TIM): LPB68_11075.
  D-Glyceraldehyde 3-phosphate <=> 3-Phospho-D-glyceroyl phosphate. D-Glyceraldehyde 3-phosphate + Orthophosphate + NAD+ <=> 3-Phospho-D-glyceroyl phosphate + NADH + H+ (R01061, EC 1.2.1.12). Catalysed by glyceraldehyde 3-phosphate dehydrogenase (phosphorylating): LPB68_11085.
  D-Glyceraldehyde 3-phosphate + D-Fructose 6-phosphate <=> D-Erythrose 4-phosphate + D-Xylulose 5-phosphate. D-Fructose 6-phosphate + D-Glyceraldehyde 3-phosphate <=> D-Erythrose 4-phosphate + D-Xylulose 5-phosphate (R01067, EC 2.2.1.1). Catalysed by transketolase: LPB68_08035.
  D-Glyceraldehyde 3-phosphate + Sedoheptulose 7-phosphate <=> D-Xylulose 5-phosphate + D-Ribose 5-phosphate. Sedoheptulose 7-phosphate + D-Glyceraldehyde 3-phosphate <=> D-Ribose 5-phosphate + D-Xylulose 5-phosphate (R01641, EC 2.2.1.1). Catalysed by transketolase: LPB68_08035.
  D-Ribose 5-phosphate <=> 5-Phospho-alpha-D-ribose 1-diphosphate. ATP + D-Ribose 5-phosphate <=> AMP + 5-Phospho-alpha-D-ribose 1-diphosphate (R01049, EC 2.7.6.1). Catalysed by ribose-phosphate pyrophosphokinase: LPB68_11205, LPB68_11760.
  D-Ribose 5-phosphate <=> D-Ribulose 5-phosphate (R01056, EC 5.3.1.6). Catalysed by ribose 5-phosphate isomerase A: LPB68_19430; ribose 5-phosphate isomerase B: LPB68_13905.
  D-Glyceraldehyde 3-phosphate + Sedoheptulose 7-phosphate <=> D-Erythrose 4-phosphate + D-Fructose 6-phosphate. Sedoheptulose 7-phosphate + D-Glyceraldehyde 3-phosphate <=> D-Erythrose 4-phosphate + D-Fructose 6-phosphate (R08575, EC 2.2.1.2). Catalysed by transaldolase: LPB68_21160.
  2-Oxoadipate <=> Glutaryl-CoA. 2-Oxoadipate + CoA + NAD+ <=> Glutaryl-CoA + CO2 + NADH + H+ (R01933, EC 1.2.1.-). Catalysed by dihydrolipoyl dehydrogenase: LPB68_01975, LPB68_03930; 2-oxoglutarate dehydrogenase E2 component (dihydrolipoamide succinyltransferase): LPB68_07725.
  Indole <=> L-Tryptophan. L-Serine + Indole <=> L-Tryptophan + H2O (R00674, EC 4.2.1.20). Catalysed by tryptophan synthase alpha chain: LPB68_03485; tryptophan synthase beta chain: LPB68_03490.
  meso-2,6-Diaminoheptanedioate <=> L-2-Amino-6-oxoheptanedioate. meso-2,6-Diaminoheptanedioate + NADP+ + H2O <=> L-2-Amino-6-oxoheptanedioate + Ammonia + NADPH + H+ (R02755, EC 1.4.1.16). Catalysed by diaminopimelate dehydrogenase: LPB68_06065.
  Urea-1-carboxylate <=> CO2. Urea-1-carboxylate + H2O <=> 2 CO2 + 2 Ammonia (R00005, EC 3.5.1.54). Catalysed by allophanate hydrolase: LPB68_01880.
  L-Arginine <=> Agmatine. L-Arginine <=> Agmatine + CO2 (R00566, EC 4.1.1.19). Catalysed by arginine decarboxylase: LPB68_04655.
  Agmatine <=> N-Carbamoylputrescine. Agmatine + H2O <=> N-Carbamoylputrescine + Ammonia (R01416, EC 3.5.3.12). Catalysed by agmatine deiminase: LPB68_01235, LPB68_12900.
  Agmatine <=> N1-[(S)-3-amino-3-carboxypropyl]agmatine. N1-[(S)-3-amino-3-carboxypropyl]agmatine + NADP+ + H2O <=> Agmatine + L-Aspartate 4-semialdehyde + NADPH + H+ (R13291, EC 1.5.1.55). Catalysed by carboxyaminopropylagmatine dehydrogenase: LPB68_18245.
  N1-[(S)-3-amino-3-carboxypropyl]agmatine <=> N1-(3-Aminopropyl)agmatine. N1-[(S)-3-amino-3-carboxypropyl]agmatine <=> N1-(3-Aminopropyl)agmatine + CO2 (R13284, EC 4.1.1.127). Catalysed by carboxyaminopropylagmatine decarboxylase: LPB68_18250.
  Prephenate <=> 3-(4-Hydroxyphenyl)pyruvate. Prephenate + NAD+ <=> 3-(4-Hydroxyphenyl)pyruvate + CO2 + NADH + H+ (R01728, EC 1.3.1.12). Catalysed by prephenate dehydrogenase: LPB68_03475.
  Isocitrate <=> Oxalosuccinate. Isocitrate + NADP+ <=> Oxalosuccinate + NADPH + H+ (R01899, EC 1.1.1.42). Catalysed by isocitrate dehydrogenase: LPB68_17885.
  Oxalosuccinate <=> 2-Oxoglutarate. Oxalosuccinate <=> 2-Oxoglutarate + CO2 (R00268, EC 1.1.1.42). Catalysed by isocitrate dehydrogenase: LPB68_17885.
  (S)-Malate <=> Oxaloacetate. (S)-Malate + Quinone <=> Oxaloacetate + Hydroquinone (R00361, EC 1.1.5.4). Catalysed by malate dehydrogenase (quinone): LPB68_12645.
  (S)-Malate <=> Fumarate. (S)-Malate <=> Fumarate + H2O (R01082, EC 4.2.1.2). Catalysed by fumarate hydratase, class II: LPB68_13440.
  D-Glucose 1-phosphate <=> alpha-D-Glucose 6-phosphate (R00959, EC 5.4.2.2). Catalysed by phosphoglucomutase: LPB68_14030.
  alpha-D-Glucose 6-phosphate <=> beta-D-Glucose 6-phosphate (R02739, EC 5.3.1.9). Catalysed by glucose-6-phosphate isomerase: LPB68_08015.
  beta-D-Glucose 6-phosphate <=> D-Glucono-1,5-lactone 6-phosphate. beta-D-Glucose 6-phosphate + NADP+ <=> D-Glucono-1,5-lactone 6-phosphate + NADPH + H+ (R02736, EC 1.1.1.363, 1.1.1.49). Catalysed by glucose-6-phosphate 1-dehydrogenase: LPB68_15865, LPB68_21240.
  D-Glucono-1,5-lactone 6-phosphate <=> 6-Phospho-D-gluconate. D-Glucono-1,5-lactone 6-phosphate + H2O <=> 6-Phospho-D-gluconate (R02035, EC 3.1.1.31). Catalysed by 6-phosphogluconolactonase: LPB68_20705.
  6-Phospho-D-gluconate <=> D-Ribulose 5-phosphate. 6-Phospho-D-gluconate + NADP+ <=> D-Ribulose 5-phosphate + CO2 + NADPH + H+ (R01528, EC 1.1.1.44). Catalysed by 6-phosphogluconate dehydrogenase: LPB68_04640, LPB68_21245.
  6-Phospho-D-gluconate <=> D-Ribulose 5-phosphate. 6-Phospho-D-gluconate + NAD+ <=> D-Ribulose 5-phosphate + CO2 + NADH + H+ (R10221, EC 1.1.1.343). Catalysed by 6-phosphogluconate dehydrogenase: LPB68_04640, LPB68_21245.
  beta-D-Glucose 6-phosphate <=> D-Glucono-1,5-lactone 6-phosphate. beta-D-Glucose 6-phosphate + NAD+ <=> D-Glucono-1,5-lactone 6-phosphate + NADH + H+ (R10907, EC 1.1.1.363). Catalysed by glucose-6-phosphate 1-dehydrogenase: LPB68_15865, LPB68_21240.
  alpha-D-Glucose 6-phosphate <=> beta-D-Fructose 6-phosphate (R02740, EC 5.3.1.9). Catalysed by glucose-6-phosphate isomerase: LPB68_08015.
  alpha-D-Glucose 6-phosphate <=> D-Fructose 6-phosphate (R13199, EC 5.3.1.9). Catalysed by glucose-6-phosphate isomerase: LPB68_08015.
  D-Glucose 1-phosphate <=> D-Glucose 6-phosphate (R08639, EC 5.4.2.2). Catalysed by phosphoglucomutase: LPB68_14030.
  D-Glucose 6-phosphate <=> D-Glucose. ATP + D-Glucose <=> ADP + D-Glucose 6-phosphate (R00299, EC 2.7.1.2). Catalysed by glucokinase: LPB68_00565, LPB68_11170.
  D-Gluconic acid <=> 6-Phospho-D-gluconate. ATP + D-Gluconic acid <=> ADP + 6-Phospho-D-gluconate (R01737, EC 2.7.1.12). Catalysed by gluconokinase: LPB68_19155.
  D-Glucose 6-phosphate <=> D-Fructose 6-phosphate (R00771, EC 5.3.1.9). Catalysed by glucose-6-phosphate isomerase: LPB68_08015.
  1D-myo-Inositol 3-phosphate <=> myo-Inositol. 1D-myo-Inositol 3-phosphate + H2O <=> myo-Inositol + Orthophosphate (R01187, EC 3.1.3.25). Catalysed by myo-inositol-1(or 4)-monophosphatase: LPB68_15980.
  myo-Inositol <=> 2,4,6/3,5-Pentahydroxycyclohexanone. myo-Inositol + NAD+ <=> 2,4,6/3,5-Pentahydroxycyclohexanone + NADH + H+ (R01183, EC 1.1.1.18). Catalysed by myo-inositol 2-dehydrogenase / D-chiro-inositol 1-dehydrogenase: LPB68_13510.
  Starch <=> D-Glucose 1-phosphate. Starch + Orthophosphate <=> Amylose + D-Glucose 1-phosphate (R02111, EC 2.4.1.1). Catalysed by glycogen phosphorylase: LPB68_19390.
  Starch <=> Maltose + Dextrin. Starch <=> Dextrin + Maltose (R02112, EC 3.2.1.1, 3.2.1.133). Catalysed by alpha-amylase: LPB68_09780, LPB68_13235; cyclomaltodextrinase / maltogenic alpha-amylase / neopullulanase: LPB68_09760.
  Maltodextrin <=> Maltose. Maltodextrin + H2O <=> Maltose (R11262, EC 3.2.1.1, 3.2.1.133). Catalysed by alpha-amylase: LPB68_09780, LPB68_13235; cyclomaltodextrinase / maltogenic alpha-amylase / neopullulanase: LPB68_09760.
  L-Homoserine <=> O-Succinyl-L-homoserine. Succinyl-CoA + L-Homoserine <=> CoA + O-Succinyl-L-homoserine (R01777, EC 2.3.1.46). Catalysed by homoserine O-succinyltransferase/O-acetyltransferase: LPB68_07445.
  O-Succinyl-L-homoserine <=> Succinate + L-Cystathionine. O-Succinyl-L-homoserine + L-Cysteine <=> L-Cystathionine + Succinate (R03260, EC 2.5.1.48). Catalysed by cystathionine gamma-synthase: LPB68_07440.
  Succinate <=> Succinyl-CoA. ATP + Succinate + CoA <=> ADP + Orthophosphate + Succinyl-CoA (R00405, EC 6.2.1.5). Catalysed by succinyl-CoA synthetase alpha subunit: LPB68_19775; succinyl-CoA synthetase beta subunit: LPB68_19770.
  Succinate <=> Fumarate. Quinone + Succinate <=> Hydroquinone + Fumarate (R02164, EC 1.3.5.1). Catalysed by succinate dehydrogenase flavoprotein subunit: LPB68_06960; succinate dehydrogenase iron-sulfur subunit: LPB68_06955; succinate dehydrogenase cytochrome b subunit: LPB68_06965.
  L-Threonine <=> 2-Oxobutanoate. L-Threonine <=> 2-Oxobutanoate + Ammonia (R00996, EC 4.3.1.19). Catalysed by threonine dehydratase: LPB68_16220.
  Fe-coproporphyrin III <=> Coproporphyrin III. Fe-coproporphyrin III + 2 H+ <=> Coproporphyrin III + Fe2+ (R11329, EC 4.99.1.9). Catalysed by protoporphyrin/coproporphyrin ferrochelatase: LPB68_18380.
  Aminofructose 6-phosphate <=> Iminoerythrose 4-phosphate. Aminofructose 6-phosphate + D-Ribose 5-phosphate <=> Iminoerythrose 4-phosphate + Sedoheptulose 7-phosphate (R06590, EC 2.2.1.1). Catalysed by transketolase: LPB68_08035.
  AMP <=> ADP. ATP + AMP <=> 2 ADP (R00127, EC 2.7.4.3). Catalysed by adenylate kinase: LPB68_14915.
  IMP <=> 1-(5'-Phosphoribosyl)-5-formamido-4-imidazolecarboxamide. IMP + H2O <=> 1-(5'-Phosphoribosyl)-5-formamido-4-imidazolecarboxamide (R01127, EC 3.5.4.10). Catalysed by phosphoribosylaminoimidazolecarboxamide formyltransferase / IMP cyclohydrolase: LPB68_16205.
  IMP <=> Xanthosine 5'-phosphate. IMP + NAD+ + H2O <=> Xanthosine 5'-phosphate + NADH + H+ (R01130, EC 1.1.1.205). Catalysed by IMP dehydrogenase: LPB68_11565.
  Xanthosine 5'-phosphate <=> Xanthine. Xanthosine 5'-phosphate + Diphosphate <=> Xanthine + 5-Phospho-alpha-D-ribose 1-diphosphate (R02142, EC 2.4.2.22, 2.4.2.8). Catalysed by hypoxanthine phosphoribosyltransferase: LPB68_11675; xanthine phosphoribosyltransferase: LPB68_09480, LPB68_18625.
  Xanthosine <=> Xanthine. Xanthosine + Orthophosphate <=> Xanthine + alpha-D-Ribose 1-phosphate (R02297, EC 2.4.2.1). Catalysed by purine-nucleoside phosphorylase: LPB68_03130; purine/pyrimidine-nucleoside phosphorylase: LPB68_08030.
  Sulfate <=> Adenylyl sulfate. ATP + Sulfate <=> Diphosphate + Adenylyl sulfate (R00529, EC 2.7.7.4). Catalysed by sulfate adenylyltransferase: LPB68_14975.
  L-Asparagine <=> L-Aspartate. ATP + L-Aspartate + L-Glutamine + H2O <=> AMP + Diphosphate + L-Asparagine + L-Glutamate (R00578, EC 6.3.5.4). Catalysed by asparagine synthase (glutamine-hydrolysing): LPB68_06730, LPB68_10970.
  (S)-Lactate <=> Pyruvate. (S)-Lactate + NAD+ <=> Pyruvate + NADH + H+ (R00703, EC 1.1.1.27). Catalysed by L-lactate dehydrogenase: LPB68_07290, LPB68_09755.
  Ethanol <=> Acetaldehyde. Ethanol + NADP+ <=> Acetaldehyde + NADPH + H+ (R00746, EC 1.1.1.2). Catalysed by alcohol dehydrogenase (NADP+): LPB68_00915.
  Ethanol <=> Acetaldehyde. Ethanol + NAD+ <=> Acetaldehyde + NADH + H+ (R00754, EC 1.1.1.1). Catalysed by S-(hydroxymethyl)glutathione dehydrogenase / alcohol dehydrogenase: LPB68_02290, LPB68_21515; acetaldehyde dehydrogenase / alcohol dehydrogenase: LPB68_04200.
  5-Phosphoribosylamine <=> 5-Phospho-alpha-D-ribose 1-diphosphate. 5-Phosphoribosylamine + Diphosphate + L-Glutamate <=> L-Glutamine + 5-Phospho-alpha-D-ribose 1-diphosphate + H2O (R01072, EC 2.4.2.14). Catalysed by amidophosphoribosyltransferase: LPB68_16190.
  L-Leucine <=> 4-Methyl-2-oxopentanoate. L-Leucine + 2-Oxoglutarate <=> 4-Methyl-2-oxopentanoate + L-Glutamate (R01090, EC 2.6.1.42). Catalysed by branched-chain amino acid aminotransferase: LPB68_06380.
  Butanoyl-CoA <=> Crotonoyl-CoA. Butanoyl-CoA + NAD+ <=> Crotonoyl-CoA + NADH + H+ (R01171, EC 1.3.1.44). Catalysed by enoyl-[acyl-carrier protein] reductase / trans-2-enoyl-CoA reductase (NAD+): LPB68_20940.
  alpha-D-Glucose <=> beta-D-Glucose (R01602, EC 5.1.3.3). Catalysed by aldose 1-epimerase: LPB68_01535.
  beta-D-Glucose <=> beta-D-Glucose 6-phosphate. ATP + beta-D-Glucose <=> ADP + beta-D-Glucose 6-phosphate (R01600, EC 2.7.1.2). Catalysed by glucokinase: LPB68_00565, LPB68_11170.
  Apo-[acyl-carrier protein] <=> Acyl-carrier protein. CoA + Apo-[acyl-carrier protein] <=> Adenosine 3',5'-bisphosphate + Acyl-carrier protein (R01625, EC 2.7.8.7). Catalysed by holo-[acyl-carrier protein] synthase: LPB68_08995.
  alpha-D-Glucose <=> alpha-D-Glucose 6-phosphate. ATP + alpha-D-Glucose <=> ADP + alpha-D-Glucose 6-phosphate (R01786, EC 2.7.1.2). Catalysed by glucokinase: LPB68_00565, LPB68_11170.
  N-Acetylornithine <=> N-Acetyl-L-glutamate 5-semialdehyde. N-Acetylornithine + 2-Oxoglutarate <=> N-Acetyl-L-glutamate 5-semialdehyde + L-Glutamate (R02283, EC 2.6.1.11). Catalysed by acetylornithine/N-succinyldiaminopimelate aminotransferase: LPB68_14300.
  Prunasin <=> Mandelonitrile. Prunasin + H2O <=> Mandelonitrile + D-Glucose (R02558, EC 3.2.1.21). Catalysed by beta-glucosidase: LPB68_01420, LPB68_10980, LPB68_12425, LPB68_12430, LPB68_12445, LPB68_12455, LPB68_16850, LPB68_19225.
  Prunasin <=> Amygdalin. Prunasin + D-Glucose <=> Amygdalin + H2O (R02985, EC 3.2.1.21). Catalysed by beta-glucosidase: LPB68_01420, LPB68_10980, LPB68_12425, LPB68_12430, LPB68_12445, LPB68_12455, LPB68_16850, LPB68_19225.
  Links (S)-2-Methylbutanoyl-CoA and CoA. (S)-2-Methylbutanoyl-CoA + Enzyme N6-(dihydrolipoyl)lysine <=> CoA + [Dihydrolipoyllysine-residue (2-methylpropanoyl)transferase] S-(2-methylbutanoyl)dihydrolipoyllysine (R03174, EC 2.3.1.168). Catalysed by 2-oxoisovalerate dehydrogenase E2 component (dihydrolipoyl transacylase): LPB68_03915.
  5-Phosphoribosylamine <=> 5'-Phosphoribosylglycinamide. ATP + 5-Phosphoribosylamine + Glycine <=> ADP + Orthophosphate + 5'-Phosphoribosylglycinamide (R04144, EC 6.3.4.13). Catalysed by phosphoribosylamine---glycine ligase: LPB68_16210.
  5'-Phosphoribosylglycinamide <=> 5'-Phosphoribosyl-N-formylglycinamide. 10-Formyltetrahydrofolate + 5'-Phosphoribosylglycinamide <=> Tetrahydrofolate + 5'-Phosphoribosyl-N-formylglycinamide (R04325, EC 2.1.2.2). Catalysed by phosphoribosylglycinamide formyltransferase 1: LPB68_16200.
  5'-Phosphoribosyl-N-formylglycinamide <=> 2-(Formamido)-N1-(5'-phosphoribosyl)acetamidine. ATP + 5'-Phosphoribosyl-N-formylglycinamide + L-Glutamine + H2O <=> ADP + Orthophosphate + 2-(Formamido)-N1-(5'-phosphoribosyl)acetamidine + L-Glutamate (R04463, EC 6.3.5.3). Catalysed by phosphoribosylformylglycinamidine synthase subunit PurS: LPB68_16175; phosphoribosylformylglycinamidine synthase subunit PurQ / glutaminase: LPB68_16180; phosphoribosylformylglycinamidine synthase subunit PurL: LPB68_16185.
  2-(Formamido)-N1-(5'-phosphoribosyl)acetamidine <=> Aminoimidazole ribotide. ATP + 2-(Formamido)-N1-(5'-phosphoribosyl)acetamidine <=> ADP + Orthophosphate + Aminoimidazole ribotide (R04208, EC 6.3.3.1). Catalysed by phosphoribosylformylglycinamidine cyclo-ligase: LPB68_16195.
  Aminoimidazole ribotide <=> 5-Carboxyamino-1-(5-phospho-D-ribosyl)imidazole. ATP + Aminoimidazole ribotide + HCO3- <=> ADP + Orthophosphate + 5-Carboxyamino-1-(5-phospho-D-ribosyl)imidazole (R07404, EC 6.3.4.18). Catalysed by 5-(carboxyamino)imidazole ribonucleotide synthase: LPB68_16160.
  5-Carboxyamino-1-(5-phospho-D-ribosyl)imidazole <=> 1-(5-Phospho-D-ribosyl)-5-amino-4-imidazolecarboxylate (R07405, EC 5.4.99.18). Catalysed by 5-(carboxyamino)imidazole ribonucleotide mutase: LPB68_16155.
  1-(5-Phospho-D-ribosyl)-5-amino-4-imidazolecarboxylate <=> 1-(5'-Phosphoribosyl)-5-amino-4-(N-succinocarboxamide)-imidazole. ATP + 1-(5-Phospho-D-ribosyl)-5-amino-4-imidazolecarboxylate + L-Aspartate <=> ADP + Orthophosphate + 1-(5'-Phosphoribosyl)-5-amino-4-(N-succinocarboxamide)-imidazole (R04591, EC 6.3.2.6). Catalysed by phosphoribosylaminoimidazole-succinocarboxamide synthase: LPB68_16170.
  1-(5'-Phosphoribosyl)-5-amino-4-(N-succinocarboxamide)-imidazole <=> 1-(5'-Phosphoribosyl)-5-amino-4-imidazolecarboxamide. 1-(5'-Phosphoribosyl)-5-amino-4-(N-succinocarboxamide)-imidazole <=> Fumarate + 1-(5'-Phosphoribosyl)-5-amino-4-imidazolecarboxamide (R04559, EC 4.3.2.2). Catalysed by adenylosuccinate lyase: LPB68_16165.
  1-(5'-Phosphoribosyl)-5-amino-4-imidazolecarboxamide <=> 1-(5'-Phosphoribosyl)-5-formamido-4-imidazolecarboxamide. 10-Formyltetrahydrofolate + 1-(5'-Phosphoribosyl)-5-amino-4-imidazolecarboxamide <=> Tetrahydrofolate + 1-(5'-Phosphoribosyl)-5-formamido-4-imidazolecarboxamide (R04560, EC 2.1.2.3). Catalysed by phosphoribosylaminoimidazolecarboxamide formyltransferase / IMP cyclohydrolase: LPB68_16205.
  5'-Phosphoribosylglycinamide <=> 5'-Phosphoribosyl-N-formylglycinamide. Formate + ATP + 5'-Phosphoribosylglycinamide <=> ADP + Orthophosphate + 5'-Phosphoribosyl-N-formylglycinamide (R06974, EC 6.3.1.21). Catalysed by phosphoribosylglycinamide formyltransferase 2: LPB68_03005.
  2-Octaprenyl-6-methoxy-1,4-benzoquinone <=> 2-Octaprenyl-3-methyl-6-methoxy-1,4-benzoquinone. 2-Octaprenyl-6-methoxy-1,4-benzoquinone + S-Adenosyl-L-methionine <=> 2-Octaprenyl-3-methyl-6-methoxy-1,4-benzoquinone + S-Adenosyl-L-homocysteine (R04990). Catalysed by demethylmenaquinone methyltransferase / 2-methoxy-6-polyprenyl-1,4-benzoquinol methylase: LPB68_03560.
  UDP-glucose <=> D-Glucose 1-phosphate. UTP + D-Glucose 1-phosphate <=> Diphosphate + UDP-glucose (R00289, EC 2.7.7.9). Catalysed by UTP--glucose-1-phosphate uridylyltransferase: LPB68_08815, LPB68_10950, LPB68_14450.
  D-Fructose <=> D-Fructose 6-phosphate. ATP + D-Fructose <=> ADP + D-Fructose 6-phosphate (R00760, EC 2.7.1.4). Catalysed by fructokinase: LPB68_07460, LPB68_19135.
  (S)-3-Methyl-2-oxopentanoic acid + Enzyme N6-(lipoyl)lysine <=> [Dihydrolipoyllysine-residue (2-methylpropanoyl)transferase] S-(2-methylbutanoyl)dihydrolipoyllysine + CO2 (R04225, EC 1.2.4.4). Catalysed by 2-oxoisovalerate dehydrogenase E1 component subunit alpha: LPB68_03925; 2-oxoisovalerate dehydrogenase E1 component subunit beta: LPB68_03920.
  Enzyme N6-(dihydrolipoyl)lysine + NAD+ <=> Enzyme N6-(lipoyl)lysine + NADH + H+ (R07618, EC 1.8.1.4). Catalysed by dihydrolipoyl dehydrogenase: LPB68_01975, LPB68_03930.
  Sinigrin-6-phosphate + H2O <=> Allyl isothiocyanate + Sulfate + D-Glucose 6-phosphate (R13792, EC 3.2.1.86). Catalysed by 6-phospho-beta-glucosidase: LPB68_02320.

Other genes on the map
  LPB68_19635: phosphate acyltransferase [K03621; EC 2.3.1.274]
  LPB68_12895: N-carbamoylputrescine amidase [K12251; EC 3.5.1.53]

Modules complete in this genome
  Lysine biosynthesis, DAP aminotransferase pathway, aspartate => lysine (M00527)
  Valine/isoleucine biosynthesis, pyruvate => valine / 2-oxobutanoate => isoleucine (M00019)
  Cysteine biosynthesis, serine => cysteine (M00021)
  Shikimate pathway, phosphoenolpyruvate + erythrose-4P => chorismate (M00022)
  Riboflavin biosynthesis, plants and bacteria, GTP => riboflavin/FMN/FAD (M00125)
  C10-C20 isoprenoid biosynthesis, bacteria (M00364)
  Histidine biosynthesis, PRPP => histidine (M00026)
  Pantothenate biosynthesis, valine/L-aspartate => pantothenate (M00119)
  Threonine biosynthesis, aspartate => homoserine => threonine (M00018)
  C5 isoprenoid biosynthesis, non-mevalonate pathway (M00096)
  Leucine biosynthesis, 2-oxoisovalerate => 2-oxoisocaproate (M00432)
  dTDP-L-Rha biosynthesis, Glc-1P => dTDP-L-Rha (M00793)
